Biosynthesis of nucleotide sugars - Niabella yanshanensis
KEGG pathway nyn01250
Organism: Niabella yanshanensis (Prokaryotes > Bacteria > Bacteroidota > Niabella)
The steps and any description are KEGG's general ones. This genome's genes are matched to them by orthology.
Class: Pathway map

[CMP-KDO biosynthesis, ribulose-5P => CMP-KDO (module M00063, complete in this genome)]
1. D-Ribulose 5-phosphate => D-Arabinose 5-phosphate. D-Arabinose 5-phosphate <=> D-Ribulose 5-phosphate (R01530, EC 5.3.1.13). Catalysed by arabinose-5-phosphate isomerase: U0035_13495.
2. D-Arabinose 5-phosphate => 3-Deoxy-D-manno-octulosonate 8-phosphate. 3-Deoxy-D-manno-octulosonate 8-phosphate + Orthophosphate <=> Phosphoenolpyruvate + D-Arabinose 5-phosphate + H2O (R03254, EC 2.5.1.55). Catalysed by 2-dehydro-3-deoxyphosphooctonate aldolase (KDO 8-P synthase): kdsA (U0035_19835).
3. 3-Deoxy-D-manno-octulosonate 8-phosphate => 3-Deoxy-D-manno-octulosonate. 3-Deoxy-D-manno-octulosonate 8-phosphate + H2O <=> 3-Deoxy-D-manno-octulosonate + Orthophosphate (R03350, EC 3.1.3.45). Catalysed by 3-deoxy-D-manno-octulosonate 8-phosphate phosphatase (KDO 8-P phosphatase): U0035_04125.
4. 3-Deoxy-D-manno-octulosonate => CMP-3-deoxy-D-manno-octulosonate. CTP + 3-Deoxy-D-manno-octulosonate <=> Diphosphate + CMP-3-deoxy-D-manno-octulosonate (R03351, EC 2.7.7.38). Catalysed by 3-deoxy-manno-octulosonate cytidylyltransferase (CMP-KDO synthetase): kdsB (U0035_13175).

[dTDP-L-Rha biosynthesis, Glc-1P => dTDP-L-Rha (module M00793, complete in this genome)]
1. D-Glucose 1-phosphate => dTDP-glucose. dTTP + D-Glucose 1-phosphate <=> Diphosphate + dTDP-glucose (R02328, EC 2.7.7.24). Catalysed by glucose-1-phosphate thymidylyltransferase: U0035_04775, rfbA (U0035_15650).
2. dTDP-glucose => dTDP-4-oxo-6-deoxy-D-glucose. dTDP-glucose <=> dTDP-4-oxo-6-deoxy-D-glucose + H2O (R06513, EC 4.2.1.46). Catalysed by dTDP-glucose 4,6-dehydratase: rfbB (U0035_15645), U0035_15660.
3. dTDP-4-oxo-6-deoxy-D-glucose <=> dTDP-4-dehydro-beta-L-rhamnose (R06514, EC 5.1.3.13). Catalysed by dTDP-4-dehydrorhamnose 3,5-epimerase: rfbC (U0035_06430).
4. dTDP-4-dehydro-beta-L-rhamnose => dTDP-L-rhamnose. dTDP-L-rhamnose + NADP+ <=> dTDP-4-dehydro-beta-L-rhamnose + NADPH + H+ (R02777, EC 1.1.1.133). Catalysed by dTDP-4-dehydrorhamnose reductase: rfbD (U0035_06425), U0035_09275.

[GDP-DDmanHep biosynthesis, sedoheptulose-7P => GDP-DDmanHep (module M01028, complete in this genome)]
1. Sedoheptulose 7-phosphate <=> D-glycero-alpha-D-manno-Heptose 7-phosphate (R09769, EC 5.3.1.28). Catalysed by D-sedoheptulose 7-phosphate isomerase: U0035_05265.
2. D-glycero-alpha-D-manno-Heptose 7-phosphate => D-glycero-alpha-D-manno-Heptose 1,7-bisphosphate. D-glycero-alpha-D-manno-Heptose 7-phosphate + ATP <=> D-glycero-alpha-D-manno-Heptose 1,7-bisphosphate + ADP (R09770, EC 2.7.1.168). Catalysed by D-glycero-alpha-D-manno-heptose-7-phosphate kinase: U0035_05260.
3. D-glycero-alpha-D-manno-Heptose 1,7-bisphosphate => D-glycero-alpha-D-manno-Heptose 1-phosphate. D-glycero-alpha-D-manno-Heptose 1,7-bisphosphate + H2O <=> D-glycero-alpha-D-manno-Heptose 1-phosphate + Orthophosphate (R09771, EC 3.1.3.83). Catalysed by D-glycero-D-manno-heptose 1,7-bisphosphate phosphatase: U0035_22230.
4. D-glycero-alpha-D-manno-Heptose 1-phosphate => GDP-D-glycero-alpha-D-manno-heptose. D-glycero-alpha-D-manno-Heptose 1-phosphate + GTP <=> GDP-D-glycero-alpha-D-manno-heptose + Diphosphate (R09772, EC 2.7.7.71). Catalysed by D-glycero-alpha-D-manno-heptose 1-phosphate guanylyltransferase: U0035_05275.

[UDP-GalNAcA biosynthesis, UDP-GlcNAc => UDP-GalNAcA (module M01036, complete in this genome)]
1. UDP-N-acetyl-alpha-D-glucosamine => UDP-N-acetyl-2-amino-2-deoxy-D-glucuronate. UDP-N-acetyl-alpha-D-glucosamine + 2 NAD+ + H2O <=> UDP-N-acetyl-2-amino-2-deoxy-D-glucuronate + 2 NADH + 2 H+ (R00421, EC 1.1.1.136). Catalysed by UDP-N-acetyl-D-glucosamine/UDP-N-acetyl-D-galactosamine dehydrogenase: U0035_02875, U0035_06435.
2. UDP-N-acetyl-2-amino-2-deoxy-D-glucuronate <=> UDP-N-acetyl-D-galactosaminuronic acid (R08706, EC 5.1.3.45). Catalysed by UDP-N-acetylglucosamine/UDP-N-acetyl-alpha-D-glucosaminouronate 4-epimerase: U0035_02870.
3. From the substrate of step 1: UDP-N-acetyl-alpha-D-glucosamine <=> UDP-N-acetyl-D-galactosamine (R00418, EC 5.1.3.7). Catalysed by UDP-N-acetylglucosamine/UDP-N-acetyl-alpha-D-glucosaminouronate 4-epimerase: U0035_02870.
4. UDP-N-acetyl-D-galactosamine => UDP-N-acetyl-D-galactosaminuronic acid. UDP-N-acetyl-D-galactosamine + 2 NAD+ + H2O <=> UDP-N-acetyl-D-galactosaminuronic acid + 2 NADH + 2 H+ (R06894, EC 1.1.1.-). Catalysed by UDP-N-acetyl-D-glucosamine/UDP-N-acetyl-D-galactosamine dehydrogenase: U0035_02875, U0035_06435.

[GDP-Man biosynthesis, Fru-6P => GDP-Man (module M01000, complete in this genome)]
1. D-Fructose 6-phosphate <=> D-Mannose 6-phosphate. D-Mannose 6-phosphate <=> D-Fructose 6-phosphate (R00772, EC 5.3.1.8). Catalysed by mannose-6-phosphate isomerase: manA (U0035_17955).
2. D-Mannose 6-phosphate <=> D-Mannose 1-phosphate (R01818, EC 5.4.2.8). Catalysed by phosphomannomutase: glmM (U0035_15920).
3. D-Mannose 1-phosphate => GDP-mannose. GTP + D-Mannose 1-phosphate <=> Diphosphate + GDP-mannose (R00885, EC 2.7.7.13). Catalysed by mannose-1-phosphate guanylyltransferase: U0035_13500.

[UDP-Galf biosynthesis, UDP-Glc => UDP-Galf (module M01004, complete in this genome)]
1. UDP-glucose <=> UDP-alpha-D-galactose (R00291, EC 5.1.3.2). Catalysed by UDP-glucose 4-epimerase: galE (U0035_11925).
2. UDP-alpha-D-galactose <=> UDP-alpha-D-galactofuranose (R00505, EC 5.4.99.9). Catalysed by UDP-galactopyranose mutase: glf (U0035_22165).

[UDP-MurNAc biosynthesis, Fru-6P => UDP-MurNAc (module M00995, partly present)]
1. D-Fructose 6-phosphate => D-Glucosamine 6-phosphate. L-Glutamine + D-Fructose 6-phosphate <=> L-Glutamate + D-Glucosamine 6-phosphate (R00768, EC 2.6.1.16). Catalysed by glutamine---fructose-6-phosphate transaminase (isomerizing): glmS (U0035_04005).
2. D-Glucosamine 6-phosphate => alpha-D-Glucosamine 1-phosphate. Reaction R02060. No gene is listed for this step.
3. alpha-D-Glucosamine 1-phosphate => N-Acetyl-alpha-D-glucosamine 1-phosphate. Reaction R05332. No gene is listed for this step.
4. N-Acetyl-alpha-D-glucosamine 1-phosphate => UDP-N-acetyl-alpha-D-glucosamine. Reaction R00416. No gene is listed for this step.
5. UDP-N-acetyl-alpha-D-glucosamine => UDP-N-acetyl-3-(1-carboxyvinyl)-D-glucosamine. Phosphoenolpyruvate + UDP-N-acetyl-alpha-D-glucosamine <=> UDP-N-acetyl-3-(1-carboxyvinyl)-D-glucosamine + Orthophosphate (R00660, EC 2.5.1.7). Catalysed by UDP-N-acetylglucosamine 1-carboxyvinyltransferase: murA (U0035_13550).
6. UDP-N-acetyl-3-(1-carboxyvinyl)-D-glucosamine => UDP-N-acetylmuramate. UDP-N-acetylmuramate + NAD+ <=> UDP-N-acetyl-3-(1-carboxyvinyl)-D-glucosamine + NADH + H+ (R03191, EC 1.3.1.98). Catalysed by UDP-N-acetylmuramate dehydrogenase: murB (U0035_07605). Alternatively: UDP-N-acetylmuramate + NADP+ <=> UDP-N-acetyl-3-(1-carboxyvinyl)-D-glucosamine + NADPH + H+ (R03192, EC 1.3.1.98). Catalysed by UDP-N-acetylmuramate dehydrogenase: murB.

[ADP-LDmanHep biosynthesis, sedoheptulose-7P => ADP-LDmanHep (module M00064, partly present)]
1. Sedoheptulose 7-phosphate <=> D-glycero-beta-D-manno-Heptose 7-phosphate (R05645, EC 5.3.1.28). Catalysed by D-sedoheptulose 7-phosphate isomerase: U0035_05265.
2. D-glycero-beta-D-manno-Heptose 7-phosphate => D-glycero-beta-D-manno-Heptose 1,7-bisphosphate. Reaction R05646. No gene is listed for this step.
3. D-glycero-beta-D-manno-Heptose 1,7-bisphosphate => D-glycero-beta-D-manno-Heptose 1-phosphate. D-glycero-beta-D-manno-Heptose 1,7-bisphosphate + H2O <=> D-glycero-beta-D-manno-Heptose 1-phosphate + Orthophosphate (R05647, EC 3.1.3.82). Catalysed by D-glycero-D-manno-heptose 1,7-bisphosphate phosphatase: U0035_22230.
4. D-glycero-beta-D-manno-Heptose 1-phosphate => ADP-D-glycero-beta-D-manno-heptose. ATP + D-glycero-beta-D-manno-Heptose 1-phosphate <=> Diphosphate + ADP-D-glycero-beta-D-manno-heptose (R05644, EC 2.7.7.70). Catalysed by D-glycero-beta-D-manno-heptose 1-phosphate adenylyltransferase: rfaE2 (U0035_06080).
5. ADP-D-glycero-beta-D-manno-heptose => ADP-L-glycero-beta-D-manno-heptose. Reaction R05176. No gene is listed for this step.

[UDP-Glc biosynthesis, Glc => UDP-Glc (module M00549, partly present)]
1. alpha-D-Glucose => alpha-D-Glucose 6-phosphate. ATP + alpha-D-Glucose <=> ADP + alpha-D-Glucose 6-phosphate (R01786, EC 2.7.1.2). Catalysed by glucokinase: U0035_21590. Alternatively: Polyphosphate + alpha-D-Glucose <=> Polyphosphate + alpha-D-Glucose 6-phosphate (R02189, EC 2.7.1.63). Catalysed by polyphosphate glucokinase: U0035_22455.
2. alpha-D-Glucose 6-phosphate => D-Glucose 1-phosphate. D-Glucose 1-phosphate <=> alpha-D-Glucose 6-phosphate (R00959, EC 5.4.2.2). Catalysed by phosphoglucomutase: U0035_18095.
3. D-Glucose 1-phosphate => UDP-glucose. Reaction R00289. No gene is listed for this step.

[Further reactions]
* UDP-2-acetamido-2-deoxy-alpha-D-ribo-hex-3-uluronate => UDP-2-acetamido-3-amino-2,3-dideoxy-alpha-D-glucuronate. UDP-2-acetamido-2-deoxy-alpha-D-ribo-hex-3-uluronate + L-Glutamate <=> UDP-2-acetamido-3-amino-2,3-dideoxy-alpha-D-glucuronate + 2-Oxoglutarate (R10141, EC 2.6.1.98). Catalysed by UDP-2-acetamido-2-deoxy-ribo-hexuluronate aminotransferase: U0035_06440.
* 1,6-Anhydro-N-acetyl-beta-muramate => N-Acetylmuramic acid 6-phosphate. ATP + 1,6-Anhydro-N-acetyl-beta-muramate + H2O <=> ADP + N-Acetylmuramic acid 6-phosphate (R12755, EC 2.7.1.170). Catalysed by anhydro-N-acetylmuramic acid kinase: U0035_19060.
* UDP-glucose => UDP-glucuronate. UDP-glucose + H2O + 2 NAD+ <=> UDP-glucuronate + 2 NADH + 2 H+ (R00286, EC 1.1.1.22). Catalysed by UDPglucose 6-dehydrogenase: U0035_15655.
* myo-Inositol => D-Glucuronate. myo-Inositol + Oxygen <=> D-Glucuronate + H2O (R01184, EC 1.13.99.1). Catalysed by inositol oxygenase: U0035_01410.
* alpha-D-Galactose => alpha-D-Galactose 1-phosphate. ATP + alpha-D-Galactose <=> ADP + alpha-D-Galactose 1-phosphate (R01092, EC 2.7.1.6). Catalysed by galactokinase: U0035_20050.
* D-Glucose 1-phosphate => ADP-glucose. ATP + D-Glucose 1-phosphate <=> Diphosphate + ADP-glucose (R00948, EC 2.7.7.27). Catalysed by glucose-1-phosphate adenylyltransferase: U0035_21605.
* alpha-D-Glucose 6-phosphate <=> D-Fructose 6-phosphate (R13199, EC 5.3.1.9). Catalysed by glucose-6-phosphate isomerase: pgi (U0035_20160).
* UDP-L-arabinose <=> UDP-L-arabinofuranose (R09009, EC 5.4.99.9). Catalysed by UDP-galactopyranose mutase: glf.
* D-Fructose => D-Fructose 6-phosphate. ATP + D-Fructose <=> ADP + D-Fructose 6-phosphate (R00760, EC 2.7.1.4). Catalysed by fructokinase: U0035_10445, U0035_19745.

[Modules complete in this genome]
* CMP-KDO biosynthesis, ribulose-5P => CMP-KDO (M00063)
* dTDP-L-Rha biosynthesis, Glc-1P => dTDP-L-Rha (M00793)
* GDP-DDmanHep biosynthesis, sedoheptulose-7P => GDP-DDmanHep (M01028)
* UDP-GalNAcA biosynthesis, UDP-GlcNAc => UDP-GalNAcA (M01036)
* UDP-Galf biosynthesis, UDP-Glc => UDP-Galf (M01004)
* GDP-Man biosynthesis, Fru-6P => GDP-Man (M01000)
